# Cardiolipin Biosynthesis CL(i-12:0/19:0/23:0/a-25:0) (SMP0245483)

Organism: Homo sapiens
Category: Metabolite Pathway / Metabolic

## Description
Cardiolipin (CL) is an important component of the inner mitochondrial membrane where it constitutes about 20% of the total lipid composition. It is essential for the optimal function of numerous enzymes that are involved in mitochondrial energy metabolism (Wikipedia). Cardiolipin biosynthesis occurs mainly in the mitochondria, but there also exists an alternative synthesis route for CDP-diacylglycerol that takes place in the endoplasmic reticulum. This second route may supplement this pathway. All membrane-localized enzymes are coloured dark green in the image. First, dihydroxyacetone phosphate (or glycerone phosphate) from glycolysis is used by the cytosolic enzyme glycerol-3-phosphate dehydrogenase [NAD(+)] to synthesize sn-glycerol 3-phosphate. Second, the mitochondrial outer membrane enzyme glycerol-3-phosphate acyltransferase esterifies an acyl-group to the sn-1 position of sn-glycerol 3-phosphate to form 1-acyl-sn-glycerol 3-phosphate (lysophosphatidic acid or LPA). Third, the enzyme 1-acyl-sn-glycerol-3-phosphate acyltransferase converts LPA into phosphatidic acid (PA or 1,2-diacyl-sn-glycerol 3-phosphate) by esterifying an acyl-group to the sn-2 position of the glycerol backbone. PA is then transferred to the inner mitochondrial membrane to continue cardiolipin synthesis. Fourth, magnesium-dependent phosphatidate cytidylyltransferase catalyzes the conversion of PA into CDP-diacylglycerol. Fifth, CDP-diacylglycerol--glycerol-3-phosphate 3-phosphatidyltransferase synthesizes phosphatidylglycerophosphate (PGP). Sixth, phosphatidylglycerophosphatase and protein-tyrosine phosphatase dephosphorylates PGP to form phosphatidylglycerol (PG). Last, cardiolipin synthase catalyzes the synthesis of cardiolipin by transferring a phosphatidyl group from a second CDP-diacylglycerol to PG. It requires a divalent metal cation cofactor.

## Reactions among these elements
1. Dihydroxyacetone phosphate + NADH => Glycerol 3-phosphate + NAD; catalyst: Glycerol-3-phosphate dehydrogenase [NAD(+)], cytoplasmic (GPD1)
2. Isododecanoyl-CoA + Glycerol 3-phosphate => Coenzyme A + LysoPA(i-12:0/0:0); catalyst: Glycerol-3-phosphate acyltransferase (GPAM)

## Proteins
Glycerol-3-phosphate dehydrogenase [NAD(+)], cytoplasmic (GPD1, P21695); 1-Acyl-sn-glycerol-3-phosphate acyltransferase epsilon (AGPAT5, Q9NUQ2); Phosphatidate cytidylyltransferase 2 (CDS2, O95674); CDP-diacylglycerol--glycerol-3-phosphate 3-phosphatidyltransferase, mitochondrial (PGS1, Q32NB8); Phosphatidylglycerophosphatase and protein-tyrosine phosphatase 1 (PTPMT1, Q8WUK0); Cardiolipin synthase (CRLS1, Q9UJA2); Glycerol-3-phosphate acyltransferase

## Genes in the diagram
GPAM

## Metabolites
Coenzyme A; Cytidine monophosphate; Cytidine triphosphate; Dihydroxyacetone phosphate; Glycerol 3-phosphate; Hydrogen Ion; Isododecanoyl-CoA; LysoPA(i-12:0/0:0); NAD; NADH; Nonadecanoyl-CoA; PG(16:0/16:0); Phosphate; Pyrophosphate; Water

## References
PMID 16678169, PMID 21173190, PMID 22409430, PMID 18238778, PMID 16460752, PMID 24549054, PMID 7772607, PMID 14702039, PMID 17974005